Cardiolipin Biosynthesis CL(14:0/18:0/a-21:0/i-24:0) (SMP0275200)

Organism: Mus musculus
Category: Metabolite Pathway / Metabolic

Summary
Cardiolipin (CL) is an important component of the inner mitochondrial membrane where it constitutes about 20% of the total lipid composition. It is essential for the optimal function of numerous enzymes that are involved in mitochondrial energy metabolism (Wikipedia). Cardiolipin biosynthesis occurs mainly in the mitochondria, but there also exists an alternative synthesis route for CDP-diacylglycerol that takes place in the endoplasmic reticulum. This second route may supplement this pathway. All membrane-localized enzymes are coloured dark green in the image. First, dihydroxyacetone phosphate (or glycerone phosphate) from glycolysis is used by the cytosolic enzyme glycerol-3-phosphate dehydrogenase [NAD(+)] to synthesize sn-glycerol 3-phosphate. Second, the mitochondrial outer membrane enzyme glycerol-3-phosphate acyltransferase esterifies an acyl-group to the sn-1 position of sn-glycerol 3-phosphate to form 1-acyl-sn-glycerol 3-phosphate (lysophosphatidic acid or LPA). Third, the enzyme 1-acyl-sn-glycerol-3-phosphate acyltransferase converts LPA into phosphatidic acid (PA or 1,2-diacyl-sn-glycerol 3-phosphate) by esterifying an acyl-group to the sn-2 position of the glycerol backbone. PA is then transferred to the inner mitochondrial membrane to continue cardiolipin synthesis. Fourth, magnesium-dependent phosphatidate cytidylyltransferase catalyzes the conversion of PA into CDP-diacylglycerol. Fifth, CDP-diacylglycerol--glycerol-3-phosphate 3-phosphatidyltransferase synthesizes phosphatidylglycerophosphate (PGP). Sixth, phosphatidylglycerophosphatase and protein-tyrosine phosphatase dephosphorylates PGP to form phosphatidylglycerol (PG). Last, cardiolipin synthase catalyzes the synthesis of cardiolipin by transferring a phosphatidyl group from a second CDP-diacylglycerol to PG. It requires a divalent metal cation cofactor.

References
PMID 3027100, PMID 3755721, PMID 3015943, PMID 1721057, PMID 16682971, PMID 16141072